A KEGG organism pathway
Organism: Burkholderiales bacterium GJ-E10 (Prokaryotes > Bacteria > Betaproteobacteria > unclassified Burkholderiales)
Derived from the reference map by orthology, which does not show that the pathway is active here.
Only part of this genome's gene assignments is listed here.

Reactions:
* 1-Acyl-sn-glycerol 3-phosphate => Phosphatidate. Phosphatidate + CoA <=> 1-Acyl-sn-glycerol 3-phosphate + Acyl-CoA (R02241, EC 2.3.1.51). Catalysed by 1-acyl-sn-glycerol-3-phosphate acyltransferase: E1O_01840, E1O_04370, E1O_05040, E1O_12420, E1O_21980.
* Acyl phosphate + sn-Glycerol 3-phosphate => 1-Acyl-sn-glycerol 3-phosphate. Acyl phosphate + sn-Glycerol 3-phosphate <=> 1-Acyl-sn-glycerol 3-phosphate + Orthophosphate (R12241, EC 2.3.1.275). Catalysed by acyl phosphate:glycerol-3-phosphate acyltransferase: E1O_18280.
* 1,2-Diacyl-sn-glycerol => Phosphatidate. ATP + 1,2-Diacyl-sn-glycerol <=> ADP + Phosphatidate (R02240, EC 2.7.1.107). Catalysed by diacylglycerol kinase (ATP): E1O_00230.
* D-Glycerate => 2-Phospho-D-glycerate. D-Glycerate + ATP <=> 2-Phospho-D-glycerate + ADP (R08572, EC 2.7.1.165). Catalysed by glycerate 2-kinase: E1O_26170.
* Glycerol <=> D-Glyceraldehyde. Glycerol + NADP+ <=> D-Glyceraldehyde + NADPH + H+ (R01041, EC 1.1.1.2). Catalysed by alcohol dehydrogenase (NADP+): E1O_17930.
* Acyl-[acyl-carrier protein] => Acyl phosphate. Acyl-[acyl-carrier protein] + Orthophosphate <=> Acyl phosphate + Acyl-carrier protein (R12240, EC 2.3.1.274). Catalysed by phosphate acyltransferase: E1O_17860.

Name of this pathway: Glycerolipid metabolism - Burkholderiales bacterium GJ-E10
KEGG pathway bbag00561
Class: Metabolism > Lipid metabolism
